AGORA2 Escherichia coli DEC2B: Exchange/demand reaction
Organism: Escherichia coli DEC2B
572 reactions and 116 genes.

- ATP + H2O => ADP + H+ + phosphate in the cytosol. Demand for ATP, Cytosolic, no gene assigned.
- => DNA replication in the cytosol. DNA replication, encoded by (WP_001244102.1 or BC68_RS06960 or WP_000918804.1 or BC68_RS04240) and (BC68_RS03770 or WP_000072060.1) and unknown gene and BC68_RS22025 and BC68_RS03225 and (WP_001281264.1 or BC68_RS11175) and (BC68_RS16310 or WP_001295576.1) and BC68_RS20830 and (BC68_RS19515 or BC68_RS17985 or BC68_RS01620) and unknown genes and BC68_RS20170 and BC68_RS02530 and BC68_RS17440 and unknown gene and BC68_RS07200 and BC68_RS10395 and BC68_RS07125 and unknown genes and BC68_RS03760 and (WP_000059111.1 or BC68_RS03755) and unknown gene.
- => Protein biosynthesis in the cytosol. Protein biosynthesis, encoded by BC68_RS05920 and BC68_RS14940 and BC68_RS05950 and BC68_RS05870 and BC68_RS02235 and unknown gene and BC68_RS05800 and BC68_RS05925 and unknown gene and (BC68_RS02525 or BC68_RS21580) and BC68_RS14340 and BC68_RS20555 and BC68_RS06235 and BC68_RS11920 and BC68_RS04695 and BC68_RS06965 and BC68_RS14325 and BC68_RS09120 and BC68_RS04350 and BC68_RS00695 and BC68_RS05865 and BC68_RS02240 and BC68_RS0123440 and unknown gene and BC68_RS22815 and BC68_RS13560 and BC68_RS05875 and BC68_RS06515 and (BC68_RS01245 or BC68_RS08220) and BC68_RS05855 and BC68_RS05890 and BC68_RS05940 and BC68_RS14335 and BC68_RS18305 and BC68_RS03750 and BC68_RS06240 and BC68_RS05885 and BC68_RS06420 and BC68_RS05945 and BC68_RS09890 and BC68_RS05845 and BC68_RS05915 and BC68_RS13610 and BC68_RS22100 and BC68_RS05835 and BC68_RS09405 and BC68_RS05860 and BC68_RS14330 and (WP_000004454.1 or BC68_RS05990) and BC68_RS05830 and BC68_RS05615 and BC68_RS05895 and BC68_RS06415 and BC68_RS02230 and BC68_RS17490 and BC68_RS20160 and BC68_RS04355 and BC68_RS05910 and BC68_RS05850 and BC68_RS05905 and BC68_RS04700 and BC68_RS22005 and BC68_RS0125765 and (BC68_RS05935 or BC68_RS21585) and BC68_RS05900 and BC68_RS05795 and BC68_RS00685 and BC68_RS05840 and BC68_RS09390 and BC68_RS00395 and BC68_RS10455 and BC68_RS18475 and BC68_RS05960 and BC68_RS05880 and BC68_RS14345 and unknown gene and BC68_RS00690.
- => RNA transcription in the cytosol. RNA transcription, encoded by BC68_RS02220 and (BC68_RS06495 or WP_001031057.1) and unknown gene and BC68_RS02225 and unknown gene and BC68_RS05955 and BC68_RS09400 and (BC68_RS06955 or WP_000437371.1) and BC68_RS07010 and unknown gene and (BC68_RS10750 or WP_000575117.1) and BC68_RS09660 and (BC68_RS03745 or WP_000239730.1).
Boundary reactions, cytosol, leaves the system: 4-Hydroxy-benzyl alcohol; 5-deoxyribose; 5-Methylthio-D-ribose; S-Adenosyl-4-methylthio-2-oxobutanoate; glycolaldehyde; Hydroquinone; Sodium; Biotin; 5-Deoxyadenosine; glycine betaine; KDO(2)-lipid IV(A) with laurate; [ThiS protein].
Boundary reactions, cytosol, both ways: 4,5-dihydroxy-2,3-pentanedione; Produced biomass; 5,6-Dimethylbenzimidazole; Sulfur; Thiocarboxy-[ThiS protein].
Boundary reactions, extracellular space, both ways: 1,5-Diaminopentane; 1-hydroxy S-ibuprofen; 1-hydroxy S-ibuprofen-glucuronide; 1-OH-midazolam-glucuronide; 1-OH-midazolam; 2-Dehydro-3-deoxy-D-gluconate; 2-Demethylmenaquinone 8; 2-hydroxy-atorvastatin-acid / ortho-hydroxy-atorvastatin acid; 2-hydroxy-atorvastatin-acyl-glucuronide; 2-hydroxy-atorvastatin-lactone / ortho-hydroxy-atorvastatin lactone; 2-hydroxy-atorvastatin-lactone-glucuronide; 2-hydroxy-S-ibuprofen; 2-hydroxy S-ibuprofen-glucuronide; 2-Hydroxyphenylacetate; 2-Oxobutanoate; 2-Hydroxycarbamazepine; 2-Hydroxy Carbamazepine Glucuronide; 2-Hydroxymetronidazole; 2-Hydroxymetronidazole Glucuronide; L-dopa; 3-hydroxy S-ibuprofen; 3-hydroxy S-ibuprofen-glucuronide; 3-methoxy-acetaminophen; 3-Hydroxycarbamazepine; 3-Hydroxy Carbamazepine Glucuronide; 3-Hydroxydesloratadine; 3-Hydroxydesloratadine Glucuronide; 3-Hydroxy N-Desethylamiodarone (3-Hydroxy_MDEA) (M8); 3-Hydroxy N-Desethylamiodarone Glucuronide (3-Hydroxy_MDEA_Glc) (M15); 3-Hydroxymorphinan; 3-Hydroxymorphinan O-Glucuronide; 4-Aminobutanoate; 4-Aminobenzoate; 4-Dehydroxytempol; 4-Dehydroxytempol 1-O-Glucuronide; 4-OH-midazolam-glucuronide; 4-Hydroxydiclofenac; 4-Hydroxydiclofenac Glucuronide; 4-Hydroxybenzyl Ketoprofen; 4-Hydroxybenzyl Ketoprofen Glucuronide; 4-Hydroxy Levamisole (M1); 4-Hydroxy Levamisole Glucuronide; 4-Hydroxymethamphetamine; 4-Hydroxymethamphetamine Glucuronide; 4-Hydroxypropanolol; 4-Hydroxypropranolol Glucuronide; 4-Hydroxytriazolam; 4-Hydroxy Triazolam Glucuronide; 4-Hydroxyvoriconazole; 4-Hydroxyvoriconazole Glucuronide; 4-OH-midazolam; 5-Aminosalicylic Acid (Mesalamine); 5-Fluorouracil; 5-Methyltetrahydrofolate; 5-Hydroxy-Sulfapyridine; 5-Hydroxy-Sulfapyridine-O-Glucuronide; 5-hydroxy-fluvastatin; 5-hydroxy-fluvastatin-glucuronide; 6-beta-OH-gliclazide; 6-beta-OH-gliclazide-glucuronide; 6-hydroxy-fluvastatin; 6-hydroxy-fluvastatin-glucuronide; 7-beta-OH-gliclazide; 7-beta-OH-gliclazide-glucuronide; 7-Dehydrochenodeoxycholate; 3alpha,12alpha-Dihydroxy-7-oxo-5beta-cholanate; 7-hydroxy-Efavirenz; 7-hydroxy-Efavirenz Glucuronide; 8,14-Dihydroxyefavirenz; 8,14-Dihydroxyefavirenz Glucuronide; 8-hydroxy-Efavirenz; 8-hydroxy-Efavirenz Glucuronide; chenodeoxycholate; L-cysteate(1-); N-Hydroxylated Phenacetin; N-Hydroxylated Phenacetin Glucuronide; R-6-Hydroxywarfarin; R-6-Hydroxywarfarin Glucuronate; R-7-Hydroxywarfarin; R-7-Hydroxy Warfarin Glucuronate; R-8-Hydroxywarfarin; R-8-Hydroxywarfarin Glucuronate; S-4-Hydroxywarfarin; S-4-Hydroxywarfarin Glucuronate; S-6-Hydroxywarfarin; S-6-Hydroxywarfarin Glucuronate; Acetate; N-Acetyl-5-Aminosalicylic Acid; Acetyl 4-Aminobenzoylglycine; Acetyl 4-Aminobenzoylglycine Glucuronide; Acetoacetate; Acetaldehyde; N-acetyl-D-glucosamine; N-Acetylisoniazid; acetaminophen/ paracetamol; Acetaminophen Glucuronide; Acetaminophen glucuronide; Adenosine; Adenosylcobalamin; 2-Oxoglutarate; D-alanine; L-alanine; L-alanyl-L-aspartate; L-alanyl-L-glutamine; L-alanyl-L-glutamate; L-alanylglycine; L-alanyl-L-histidine; L-alanyl-L-leucine; L-alanyl-L-threonine; Allantoin; 4-Hydroxyalprazolam; 4-Hydroxyalprazolam Glucuronide; Alpha-Hydroxyalprazolam; Alpha-Hydroxyalprazolam Glucuronide; Desmethylalfentanil (AM14); Desmethylalfentanil Glucuronide (AM14 Glucuronide); AM1c (cyclosporine); AM1c-glucuronide (cyclosporine); N-(4-Hydroxyphenyl)Propanamide (AM5); N-(4-Hydroxyphenyl)Propanamide Glucuronide (AM5 Glucuronide); Desmethylnoralfentanil (AM6); Desmethylnoralfentanil Glucuronide (AM6 Glucuronide); Amiodarone; Carboxylamiodarone (M12); Carboxylamiodarone Glucuronide (M19); Amiodarone Glucuronide (M16); 4-Aminobenzoylglycine; 4-Aminobenzoylglycine Glucuronide; Oxidation Product Of M3 M6; Amantadine M6 Glucuronide; L-arabinose; Arbutin; L-arginine; L-asparagine; L-aspartate; atorvastatin-acid; atorvastatin-acyl-glucuronide / G2; atorvastatin-ether-glucuronide -G1; atorvastatin-lactone; atorvastatin-lactone-ether-glucuronide / G3; (Bis-(P-Hydroxyphenyl)-Pyridyl-2-Methane; Bis-(P-Hydroxy-Phenyl)-Pyridyl-2-Methane Glucuronide; BILR 355; BILR M10; BILR M12; BILR M14; BILR M15; BILR M16; BILR M7; Bosentan.
Boundary reactions, extracellular space, both ways: Bosentan Glucuronide; Biotin; Butyrate; butanesulfonate; benzoate; Benzoic Acid Glucuronide; Benzamide; calcium(2+); S-carboxy ibuprofen; S-carboxy ibuprofen glucuronide; Cob(I)alamin; Cob(II)alamin; Carbamazepine; Carbamazepine Glucuronide; Cadmium; CD6168; CD6168 Glucuronide; L-cysteinylglycine; Chloramphenicol; Chloramphenicol 3-Glucuronide; Choline; Cholate; Citrate; Chloride; Celecoxib; Carboxycelecoxib; Carboxycelecoxib Glucuronide; Celecoxib Glucuronide; Clopidogrel Carboxylic Acid; Clopidogrel Acyl-Beta-D-Glucuronide; Carbon dioxide; Co2+; L-Carnitine; cerivastatin-M1; cerivastatin-M23; cytosine; crotonobetaine; Cu2+; cerivastatin-M1-glucuronide; cerivastatin-M23-glucuronide; Cytidine; Deaminated Amiodarone (M5); Deaminated Amiodarone Glucuronide (M14); 2-deoxyadenosine; Diclofenac; Diclofenac Acyl Glucuronide; deoxycholic acid; Deoxycytidine; Di-N-Desethylamiodarone (DDEA); Di-N-Desethylamiodarone Glucuronide Conjugate (DDEA_Glc); Desmethylastemizole; Desmethylastemozole Glucuronide; Gemcitabine; 2,2-Difluorodeoxyuridine; glycochenodeoxycholate; Deoxyguanosine; 5,6-Dihydro-5-fluorouracil; Digoxin; Digoxin 16-Glucuronide; Deoxyinosine; Deleobuvir; Deleobuvir Glucuronide; Dimethylamine; Dimethyl sulfide; Dimethyl sulfoxide; 5-O-Desmethyl Donepezil; 6-O-Desmethyldonepezil; Donepezil Metabolite M11; Donepezil Metabolite M12; Donepezil Metabolite M13; Donepezil Metabolite M14; Donepezil Metabolite M9; Etravarine Dihydroxylated (M4, M5, M6); Etravarine Dihydroxylated Glucuronide; Dihydroxyvoriconazole; Dihydroxyvoriconazole Glucuronide; Dopamine; 2-deoxy-D-ribose; Deoxyuridine; Dextrorphan; Dextrorphan O-Glucuronide; Efavirenz; Efavirenz Glucuronide; Eltrombopag; Eltrombopag Glucuronide (M2); Eltrombopag M3 (Glucuronide Conjugate); Eltrombopag M4 (Glucuronide Conjugate); Estradiol c; 17beta-estradiol 3-glucosiduronic acid; Estriol c; 16-Glucuronide-estriol; Estrone cytosol; estrone 3-glucosiduronic acid; Ethanolamine; ethanesulfonate; Ethanol; Ezetimibe; Ezetimibe Glucuronide; formaldehyde; 5-Fluorocytosine; Fe2+; Fe3+; Ferrichrome; Folate; Formate; D-Fructose; D-Fructuronate; L-Fucose 1-phosphate; Fumarate; fluvastatin; fluvstatin-glucuronide; des-isopropyl-dihydro-fluvastatin-tetranor; des-isopropyl-dihydro-fluvastatin-tetranor-glucuronide; D-Glucose 6-phosphate; D-Galactose; D-Galactarate; D-Galactonate; galactitol; D-Galacturonate; D-Glucosamine; gamma-butyrobetaine; glycocholate; glucuronide-conjugate of 3-methoxy-acetaminophen; D-glucose; D-gluconate; D-glucarate(2-); D-glucuronate; L-glutamine; Galantamine; Galantamine Glucuronide; L-glutamate; Glycine; Glycyl-L-asparagine; Glycyl-L-aspartate; glycine betaine; Glycerol; Glycerol 3-phosphate; glycolate; Gly-Cys; Glycyl-L-glutamine; Glycyl-L-glutamate; Glycylleucine; Glycyl-L-methionine; Glycylphenylalanine; Glycylproline; Glycyl-L-tyrosine; Gemfibrozil; Gemfibrozil 1-O-Beta-Glucuronide; Gemfibrozil M1 (4-Ring Hydroxylated Metabolite); Gemfibrozil M2 (Benzyl Alcohol Metabolite).
Boundary reactions, extracellular space, both ways: Gemfibrozil M3 (Benzoic Acid Metabolite); M3 Glucuronide; M2 Glucuronide; M1 Glucuronide; Guanosine; glucuronide-thiomethyl-acetaminophen conjugate; proton; Hydrogen; Water; Hexadecanoate (n-C16:0); hexanesulfonate; Hg2+; L-histidine; Hesperetin; Hesperetin 3,7-Diglucuronide; Hesperetin 3-O-Glucuronide (Aglycone Of Hesperidin); Hesperetin 3-O-Sulfate; Hesperetin 3-O-Glucuronide 7-Sulfate; Hesperetin 7-O-Glucuronide (Aglycone Of Hesperidin); Hesperetin 7-O-Sulfate; Hesperetin 7-O-Glucuronide 3-Sulfate; Hypoxanthine; ibuprofen-S; ibuprofen acyl glucuronide; L-Idonate; L-isoleucine; Indomethacin; Indomethacin Glucuronide; indole-3-acetate; Indole; Inosine; Indinavir; Indanyl Glucuronide M1; Isethionic acid; Isoniazid; Isosorbide 5-Mononitrate; Isosorbide 5-Mononitrate 2-Beta-D-Glucuronide; potassium; Ketoprofen (2-(3-Benzoylphenyl)Propionic Acid); Ketoprofen Glucuronide; D-lactate; L-lactate; Lactulose; Lactose; L-leucine; Losartan-E3174/ losartan-M6; Losartan; Losartan-N1-glucuronide; Losartan-M4 (glucuronide derivative); Losartan-N2-glucuronide / Losartan-M7; L-lysine; L-malate; Maltose; Maltohexaose; maltotriose; D-Mannose; D-Mannose 6-phosphate; mannotriose (beta-1,4); Midazolam; Midazolam Glucuronide; Midazolam-Glucuronide; methanol; D-Methionine; L-methionine; L-methionyl-L-alanine; L-methionine-R-sulfoxide; L-Methionine Sulfoxide; magnesium; Misonidazole; Misonidazole Glucuronide; Mn2+; D-Mannitol; 3-(n-Morpholino)Propanesulfonic Acid; Menaquinone 7; Menaquinone 8; Morphine; Morphine 3-Glucuronide; Morphine 6-Glucuronide; methanesulfonate; Metronidazole; Metronidazole Beta-D-Glucuronide; Sodium; Nicotinate; Nicotinamide; Ammonium; NMN; Nitrite; Nitrate; Nisoldipine (M5); Nisoldipine (M5) Glucuronide; Norverapamil; Norverapamil Glucuronide; O2; octadecanoate (n-C18:0); O-Desmethylepigalantamine; O-Desmethylepigalantamine Glucuronide; O-Desmethylgalantamine; O-Desmethylgalantamine Glucuronide; Etravarine Monohydroxylated (M1, M2, M3); Etravarine Monohydroxylated Glucuronide (M7); P-Hydroxyphenobarbital; Phenobarbital O-Glucuronide; Ornithine; oxalate(2-); phenylacetate; Lead; p-Cresol; L-phenylalanine; Protoheme; p-hydroxyphenylpropionic acid; 3-(3-Hydroxyphenyl)Propionate Glucuronide; Phenacetin Glucuronide; hydrogenphosphate; Pimelate; (R)-Pantothenate; Propionate; Diphosphate; Phenylpropanoate; L-proline; Probenecid; Probenecid Acyl Beta-D-Glucuronide; Prontosil; Prontosil Glucuronide; Propranolol; Propranolol Glucuronide; Paroxetine Mi; Paroxetine Mii; Paroxetine Mii Glucuronide; Paroxetine Mi Glucuronide; Putrescine; pitavastatin; pitavastatin-glucuronide; pravastatin; pravastatin glucuronide; Pyridoxamine; Pyridoxal; Pyridoxine; R406; Lactam N-Glucuronide Of R406; R529; Glucuronide R529; R788 (Fostamatinib); Regorafenib; regorafenib-N-ß-glucuronide; Repaglinide; Repaglinide Acyl-Beta-D-Glucuronide; D-ribose; Riboflavin; L-Rhamnose; SKF 104557 (N-Despropyl Ropinirole).
Boundary reactions, extracellular space, both ways: SKF 104557 Carbamyl Glucuronide; SKF 96990; SKF 96990 Glucuronide; Hydroxy Ropinirole; SKF 89124 Glucuronide; rosuvastatin; rosuvastatin-glucuronide; Salicin; Sb-611855 (Intermediate Of M3); Sb_Y (Intermediate Of M4); D-glucitol; SCH 488128; SCH 57871; SCH 57871 Glucuronide; selenate; selenite; D-serine; L-serine; Nw 1689 (N-Dealkylated Safinamide); Nw 1689 Acyl Glucuronide; Sulfathiazole; Sulfathiazole Glucuronide; Siroheme; simvastatin-acyl-glucuronide; 2-Sulfamoylacetylphenol; 2-Sulfamoylacetylphenol Glucuronide; simvastatin dihydroxy acid form; SN-38; SN38 glucuronide; sulfate; Spermidine; Sulfinpyrazone; Sulfinpyrazone Glucuronide; Sulfinpyrazone Sulfone; Sulfinpyrazone Sulfone Glucuronide; Sitagliptin; Sitagliptin M3 (Ether Glucuronide Conjugate Of A Hydroxylated Derivative); Sitagliptin M4 (N-Carbomyl Glucuronide Conjugate); Stachyose; Succinate; Sucrose; sulfoacetate; D-Tagaturonate; N-(2-Methyl-3-Chlorophenyl)-Anthranilic Acid; Taurine; taurocholate; taurochenodeoxycholate; Taurodeoxycholic acid; Troglitazone; Troglitazone Glucuronide; 5,6,7,8-Tetrahydrofolate; Thiamin; L-threonine; thiomethyl-sulphoxide-conjugate-acetaminophen; Thymidine; Tolfenamic Acid; Tolfenamic Acid 1A; Tolfenamic Acid 1B; Tolfenamic Acid 1X; Tolfenamic Acid 2; Tolfenamic Acid 2A; Tolfenamic Acid 3; Tolfenamic Acid 4; N-(2-Hydroxymethyl-3-Chlorophenyl)-Anthranilic Acid; N-(2-Hydroxymethyl-3-Chloro-4-Hydroxyphenyl)-Anthranilic Acid; N-(2-Formyl-3-Chlorophenyl) Anthranilic Acid; N-(2-Methyl-3- Chloro-4-Hydroxyphenyl)-Anthranilic Acid; Tolfenamic Acid M4A; N-(2-Methyl-3-Chloro-5-Hydroxyphenyl)-Anthranilic Acid; Tolfenamic Acid M5A; Tolfenamic Acid M5B; N-(2-Carboxy-3-Chlorophenyl)-Anthranilic Acid; N-(2-Methyl-3-Chloro-4-Metoxyphenyl)-Anthranilic Acid; Telmisartan; Telmisartan Glucuronide; trimethylamine; thiomethyl-conjugate-acetaminophen; Trimethylamine N-oxide; Tolcapone; Tolcapone N-Acetyl Amino Metabolite; Tolcapone N-Acetyl Amino Glucuronide; Tolcapone Amine Derivative; Tolcapone Amine Glucuronide; Tolcapone 3-Beta-D-Glucuronide; Tempol 1-O-Glucuronide And 4-O-Glucoside; Tempol 4-O-Glucoside; Tempol 4-O-Glucuronide; Tempol Hydroxylamine; Trehalose; L-tryptophan; thiomethyl-sulphoxide-acetaminophen-glucuronide; thiosulfate(2-); tetradecanoate (n-C14:0); L-tyrosine; uracil; Uridine; L-valine; Xanthine; xanthosine; aldehydo-D-xylose; Zinc.